miBC2022_Adlercreutzia_agrestimuris_DSM109821-draft (thh32/MiMiC2): L-methionine biosynthesis I
Organism: an organism or community that the file does not name
21 reactions and 3 genes.

1. Succinyl-CoA:L-homoserine O-succinyltransferase (rxn01304_c0), EC 2.3.1.46
   Succinyl-CoA + L-Homoserine → CoA + O-Succinyl-L-homoserine  (cytosol)
   Genes: NODE_1_length_816679_cov_539.332728_178539_179459

2. O-Succinyl-L-homoserine succinate-lyase (deaminating; 2-oxobutanoate-forming) (rxn00740_c0), EC 2.5.1.48
   H2O + O-Succinyl-L-homoserine → H+ + NH3 + 2-Oxobutyrate + Succinate  (cytosol)
   Genes: NODE_1_length_816679_cov_539.332728_178291_177056

3. O-Succinyl-L-homoserine succinate-lyase (adding cysteine) (rxn01816_c0), EC 2.5.1.48
   H+ + Succinate + Cystathionine ⇌ L-Cysteine + O-Succinyl-L-homoserine  (cytosol)
   Genes: NODE_1_length_816679_cov_539.332728_178291_177056

4. L-Cysteine hydrogen-sulfide-lyase (deaminating; pyruvate-forming) (rxn00566_c0), EC 4.4.1.13, 4.4.1.6, 4.4.1.8
   H2O + L-Cysteine → Pyruvate + H+ + NH3 + H2S  (cytosol)
   Genes: NODE_1_length_816679_cov_539.332728_178291_177056

5. L-Cystine L-Cysteine-lyase (deaminating) (rxn01735_c0), EC 4.4.1.13, 4.4.1.6, 4.4.1.8
   H2O + L-Cystine ⇌ Pyruvate + NH3 + Thiocysteine  (cytosol)
   Genes: NODE_1_length_816679_cov_539.332728_178291_177056

6. O4-succinyl-L-homoserine:hydrogen sulfide S-(3-amino-3-carboxypropyl)transferase (rxn05957_c0), EC 2.5.1.48
   H2S + O-Succinyl-L-homoserine ⇌ Homocysteine + Succinate  (cytosol)
   Genes: NODE_1_length_816679_cov_539.332728_178291_177056

7. O4-succinyl-L-homoserine:L-selenocysteine Se-(3-amino-3-carboxypropyl)transferase (rxn03383_c0), EC 2.5.1.48
   Selenocysteine + O-Succinylhomoserine ⇌ H+ + Succinate + Selenocystathionine  (cytosol)
   Genes: NODE_1_length_816679_cov_539.332728_178291_177056

8. O-succinylhomoserine lyase (methanethiol) (rxn09948_c0), EC 2.5.1.48
   MTTL + O-Succinyl-L-homoserine ⇌ H+ + L-Methionine + Succinate  (cytosol)
   Genes: NODE_1_length_816679_cov_539.332728_178291_177056

9. O-Succinyl-L-homoserine succinate-lyase (adding cysteine) (rxn15395_c0), EC 2.5.1.48
   L-Cysteine + O-Succinyl-L-homoserine ⇌ H+ + Succinate + (2R)-2-azaniumyl-4-{[(2R)-2-azaniumyl-2-carboxylatoethyl]sulfanyl}butanoate  (cytosol)
   Genes: NODE_1_length_816679_cov_539.332728_178291_177056

10. L-cystathionine L-homocysteine-lyase (deaminating; pyruvate-forming) (rxn15166_c0), EC 4.4.1.13, 4.4.1.6, 4.4.1.8
   H2O + (2R)-2-azaniumyl-4-{[(2R)-2-azaniumyl-2-carboxylatoethyl]sulfanyl}butanoate → Pyruvate + NH3 + Homocysteine  (cytosol)
   Genes: NODE_1_length_816679_cov_539.332728_178291_177056

11. 5-Methyltetrahydropteroyltri-L-glutamate:L-homocysteine S-methyltransferase (rxn03052_c0), EC 2.1.1.14
   Homocysteine + 5-Methyltetrahydropteroyltri-L-glutamate → L-Methionine + Tetrahydropteroyltri-L-glutamate  (cytosol)

12. 5-methyltetrahydropteroyltri-L-glutamate:L-selenohomocysteine Se-methyltransferase (rxn16206_c0), EC 2.1.1.14
   5-Methyltetrahydropteroyltri-L-glutamate + Selenohomocysteine ⇌ Tetrahydropteroyltri-L-glutamate + Selenomethionine  (cytosol)

13. Selenocystathionine L-homocysteine-lyase (deaminating) (rxn03379_c0), EC 4.4.1.13, 4.4.1.6, 4.4.1.8
   H2O + Selenocystathionine → Pyruvate + NH3 + Selenohomocysteine  (cytosol)
   Genes: NODE_1_length_816679_cov_539.332728_178291_177056

14. O-Acetylhomoserine succinate-lyase (adding cysteine) (rxn03382_c0), EC 2.5.1.48
   Selenocysteine + O-Acetylhomoserine ⇌ H+ + Acetate + Selenocystathionine  (cytosol)
   Genes: NODE_1_length_816679_cov_539.332728_178291_177056

15. O3-Acetyl-L-serine acetate-lyase (adding hydrogen sulfide) (rxn02246_c0), EC 2.5.1.47
   O-Acetyl-L-serine + H2S2O3 ⇌ H+ + Acetate + S-sulfocysteine  (cytosol)
   Genes: NODE_1_length_816679_cov_539.332728_178291_177056 or NODE_4_length_266613_cov_517.360375_251336_250416

16. O-Acetyl-L-homoserine succinate-lyase (adding cysteine) (rxn02302_c0), EC 2.5.1.48
   O-Acetyl-L-homoserine + L-Cysteine ⇌ H+ + Acetate + Cystathionine  (cytosol)
   Genes: NODE_1_length_816679_cov_539.332728_178291_177056

17. Cystathionine L-homocysteine-lyase (deaminating) (rxn00950_c0), EC 4.4.1.13, 4.4.1.6, 4.4.1.8
   H2O + Cystathionine → Pyruvate + NH3 + Homocysteine  (cytosol)
   Genes: NODE_1_length_816679_cov_539.332728_178291_177056

18. O-phosphorylhomoserine:selenocysteine Se-(3-amino-3-carboxypropyl)transferase (rxn06820_c0), EC 2.5.1.48
   Selenocysteine + O-Phosphorylhomoserine ⇌ H+ + Phosphate + Selenocystathionine  (cytosol)
   Genes: NODE_1_length_816679_cov_539.332728_178291_177056

19. S-Alkyl-L-cysteine alkylthiol-lyase (deaminating) (rxn06282_c0), EC 4.4.1.13, 4.4.1.6, 4.4.1.8
   H+ + H2O + S-Alkyl-L-cysteine → Pyruvate + NH3 + Alkyl thiol  (cytosol)
   Genes: NODE_1_length_816679_cov_539.332728_178291_177056

20. RS-CH2-CH(NH3+)COO- thiol-lyase (deaminating) (rxn06404_c0), EC 4.4.1.13, 4.4.1.6, 4.4.1.8
   H+ + H2O + S-Aryl-L-cysteine → Pyruvate + NH3 + RSH  (cytosol)
   Genes: NODE_1_length_816679_cov_539.332728_178291_177056

21. O-phosphorylhomoserine:selenocysteine Se-(3-amino-3-carboxypropyl)transferase (rxn15500_c0), EC 2.5.1.48
   O-Phospho-L-homoserine + Selenocysteine → Phosphate + Selenocystathionine  (cytosol)
   Genes: NODE_1_length_816679_cov_539.332728_178291_177056

Genes: NODE_1_length_816679_cov_539.332728_178291_177056, NODE_1_length_816679_cov_539.332728_178539_179459, NODE_4_length_266613_cov_517.360375_251336_250416